Pyrimidine metabolism in Saccharomyces cerevisiae S288C
Subsystem of The Consensus Genome-Scale Metabolic Model of Yeast (hongzhonglu/digital_cell_course), a genome-scale metabolic model of Saccharomyces cerevisiae S288C. It holds 59 reactions and 34 genes.

1. carbamoyl-phosphate synthase (glutamine-hydrolysing), EC 2.1.3.2, 6.3.5.5
   2 ATP + bicarbonate + H2O + L-glutamine => 2 ADP + carbamoyl phosphate + 2 H+ + L-glutamate + phosphate  (cytoplasm)
   Genes: URA2 and CPA2 and CPA1

2. aspartate carbamoyltransferase, EC 2.1.3.2, 6.3.5.5
   carbamoyl phosphate + L-aspartate => H+ + N-carbamoyl-L-aspartate + phosphate  (cytoplasm)
   Genes: URA2

3. dihydroorotase, EC 3.5.2.3
   (S)-dihydroorotate + H2O <=> H+ + N-carbamoyl-L-aspartate  (cytoplasm)
   Genes: URA4
   Evidence: PMID 2897615

4. dCMP deaminase, EC 3.5.4.12
   dCMP + H+ + H2O <=> ammonium + dUMP  (cytoplasm)
   Genes: DCD1

5. thymidylate synthase, EC 2.1.1.45
   5,10-methylenetetrahydrofolate + dUMP => dihydrofolic acid + dTMP  (cytoplasm)
   Genes: CDC21

6. 5'-nucleotidase (dTMP)
   dTMP + H2O => phosphate + thymidine  (cytoplasm)
   Genes: YGK1 or YBR242W

7. thymidine kinase (ATP:thymidine)
   ATP + thymidine => ADP + dTMP + H+  (cytoplasm)

8. uridylate kinase (dUMP), EC 2.7.4.14
   ATP + dUMP => ADP + dUDP  (cytoplasm)
   Genes: URA6

9. nucleoside diphosphate kinase, EC 2.7.4.6
   ATP + dUDP <=> ADP + dUTP  (cytoplasm)
   Genes: YNK1

10. dUTP diphosphatase, EC 3.6.1.23
   dUTP + H2O => diphosphate + dUMP + H+  (cytoplasm)
   Genes: HAM1 or DUT1

11. 5'-nucleotidase (dUMP)
   dUMP + H2O => 2'-deoxyuridine + phosphate  (cytoplasm)

12. deoxyuridine kinase (ATP:deoxyuridine)
   2'-deoxyuridine + ATP => ADP + dUMP + H+  (cytoplasm)

13. dihydoorotic acid dehydrogenase, EC 1.3.98.1
   (S)-dihydroorotate + fumarate => orotate + succinate  (cytoplasm)
   Genes: URA1
   Evidence: PMID 1409592

14. orotate phosphoribosyltransferase, EC 2.4.2.10
   diphosphate + orotidine 5'-(dihydrogen phosphate) <=> orotate + PRPP  (cytoplasm)
   Genes: URA5 or URA10

15. uracil phosphoribosyltransferase, EC 2.4.2.9
   PRPP + uracil => diphosphate + UMP  (cytoplasm)
   Genes: FUR1

16. UMP kinase, EC 2.7.4.14
   ATP + UMP => ADP + UDP  (cytoplasm)
   Genes: URA6

17. nucleoside diphosphatase, EC 3.6.1.42
   H2O + UDP => H+ + phosphate + UMP  (Golgi)
   Genes: GDA1

18. nucleoside diphosphate kinase, EC 2.7.4.6
   ATP + dTDP => ADP + dTTP  (cytoplasm)
   Genes: YNK1

19. nucleoside-diphosphate kinase (ATP:UDP), EC 2.7.4.6
   ATP + UDP => ADP + UTP  (cytoplasm)
   Genes: YNK1

20. CTP synthase (glutamine), EC 6.3.4.2
   ATP + H2O + L-glutamine + UTP => ADP + CTP + 2 H+ + L-glutamate + phosphate  (cytoplasm)
   Genes: URA7 or URA8

21. ribonucleoside-triphosphate reductase (CTP)
   CTP + H+ + TRX1 => dCTP + H2O + TRX1 disulphide  (cytoplasm)
   Genes: TRX2
   Note: alternative MetaNetX ID MNXR137378 (PR #220) | model.S(601,742) curated (PR #222)

22. CTP synthase (NH3), EC 6.3.4.2
   ammonium + ATP + UTP => ADP + CTP + 2 H+ + phosphate  (cytoplasm)
   Genes: URA7 or URA8

23. ribonucleoside-triphosphate reductase (UTP)
   H+ + UTP + TRX1 => dUTP + H2O + TRX1 disulphide  (cytoplasm)
   Genes: TRX2
   Note: alternative MetaNetX ID MNXR137379 (PR #220) | model.S(601,744) curated (PR #222)

24. orotidine-5'-phosphate decarboxylase, EC 4.1.1.23
   H+ + orotidine 5'-(dihydrogen phosphate) => CO2 + UMP  (cytoplasm)
   Genes: URA3

25. ribonucleotide reductase, EC 1.17.4.1
   CDP + H+ + TRX1 => dCDP + H2O + TRX1 disulphide  (nucleus)
   Genes: RNR1 or RNR4 or RNR3 or RNR2
   Note: alternative MetaNetX ID MNXR137339 (PR #220) | model.S(607,748) curated (PR #222)

26. UMP kinase, EC 2.7.4.14
   ATP + UMP => ADP + UDP  (nucleus)
   Genes: URA6

27. uridylate kinase (dUMP), EC 2.7.4.14
   ATP + dUMP => ADP + dUDP  (nucleus)
   Genes: URA6

28. 5'-nucleotidase (dCMP)
   dCMP + H2O => deoxycytidine + phosphate  (cytoplasm)
   Genes: YGK1 or YBR242W

29. deoxycytidine deaminase, EC 3.5.4.5
   deoxycytidine + H+ + H2O => 2'-deoxyuridine + ammonium  (cytoplasm)
   Genes: CDD1

30. CMP nucleosidase
   CMP + H2O => cytosine + ribose-5-phosphate  (cytoplasm)

31. cytosine deaminase, EC 3.5.4.1
   cytosine + H+ + H2O => ammonium + uracil  (cytoplasm)
   Genes: FCY1

32. yUMP synthetase, EC 5.4.99.-, 5.4.99.25, 5.4.99.44, 5.4.99.45
   ribose-5-phosphate + uracil <=> H2O + pseudouridine 5'-phosphate  (cytoplasm)
   Genes: DEG1 or PUS2 or PUS4 or PUS1

33. pyrimidine-nucleoside phosphorylase (uracil)
   phosphate + uridine <=> alpha-D-ribose 1-phosphate(2-) + uracil  (cytoplasm)

34. cytidylate kinase (CMP)
   ATP + CMP => ADP + CDP  (cytoplasm)
   Genes: URA6

35. nucleoside diphosphate kinase, EC 2.7.4.6
   ATP + CDP => ADP + CTP  (cytoplasm)
   Genes: YNK1

36. ribonucleotide reductase, EC 1.17.4.1
   CDP + H+ + TRX1 => dCDP + H2O + TRX1 disulphide  (cytoplasm)
   Genes: RNR1 or RNR4 or RNR3 or RNR2
   Note: alternative MetaNetX ID MNXR137339 (PR #220) | model.S(601,747) curated (PR #222)

37. nucleoside diphosphate kinase, EC 2.7.4.6
   ATP + dCDP => ADP + dCTP  (cytoplasm)
   Genes: YNK1

38. cytidylate kinase (dCMP)
   ATP + dCMP <=> ADP + dCDP  (cytoplasm)
   Genes: URA6

39. alkaline phosphatase, EC 3.1.3.-
   H2O + uridine 2'-phosphate => phosphate + uridine  (cytoplasm)
   Note: added after the Biolog update (PR #149); rhea:37355;uridine 2'-phosphate_P Source

40. uridine kinase (ATP:uridine), EC 2.7.1.48
   ATP + uridine => ADP + H+ + UMP  (cytoplasm)
   Genes: DAS2 or URK1

41. uridine kinase (GTP:uridine), EC 2.7.1.48
   GTP + uridine => GDP + H+ + UMP  (cytoplasm)
   Genes: DAS2 or URK1

42. uridine hydrolase, EC 3.2.2.3
   H2O + uridine => D-ribose + uracil  (cytoplasm)
   Genes: URH1
   Evidence: PMID 23670538

43. Uridine 3'-monophosphate phosphohydrolase, EC 3.1.3.6
   H2O + 3'-UMP => phosphate + uridine  (cytoplasm)
   Note: added after the Biolog update (PR #149); rhea:27890;3'-UMP_P Source

44. alkaline phosphatase, EC 3.1.3.-
   H2O + cytidine 2'-phosphate => cytidine + phosphate  (cytoplasm)
   Note: added after the Biolog update (PR #149); rhea:37351;cytidine 2'-phosphate_P Source

45. cytidine deaminase, EC 3.5.4.5
   cytidine + H+ + H2O => ammonium + uridine  (cytoplasm)
   Genes: CDD1

46. cytidine kinase (ATP), EC 2.7.1.48
   ATP + cytidine => ADP + CMP + H+  (cytoplasm)
   Genes: URK1 or DAS2
   Note: New rxns from databases curation (PR #304)

47. cytidine nucleosidase, EC 3.2.2.3
   cytidine + H2O => cytosine + D-ribose  (cytoplasm)
   Genes: URH1
   Note: New rxns from databases curation (PR #304)

48. deoxynucleotide 3'-phosphatase, EC 3.1.3.34
   H2O + thymidine 3'-monophosphate => phosphate + thymidine  (cytoplasm)
   Note: added after the Biolog update (PR #149); rhea:37247;thymidine 3'-monophosphate_P Source

49. nucleotide-specific phosphatase (thymidine 5'-monophosphate)
   H2O + thymidine 5'-monophosphate => phosphate + thymidine  (cytoplasm)
   Note: added after the Biolog update (PR #149); thymidine 5'-monophosphate_P Source

50. 5-methylcytosine deaminase, EC 3.5.4.1
   H+ + H2O + 5-methylcytosine => ammonium + thymine  (cytoplasm)
   Genes: FCY1
   Note: New rxns from databases curation (PR #304)

51. nucleoside diphosphate kinase, EC 2.7.4.6
   ATP + CDP => ADP + CTP  (mitochondrion)
   Genes: YNK1
   Note: New rxns from databases curation (PR #304)

52. nucleoside diphosphate kinase, EC 2.7.4.6
   ATP + dADP => ADP + dATP  (mitochondrion)
   Genes: YNK1
   Note: New rxns from databases curation (PR #304)

53. nucleoside diphosphate kinase, EC 2.7.4.6
   ATP + dCDP => ADP + dCTP  (mitochondrion)
   Genes: YNK1
   Note: New rxns from databases curation (PR #304)

54. nucleoside diphosphate kinase, EC 2.7.4.6
   ATP + dGDP => ADP + dGTP  (mitochondrion)
   Genes: YNK1
   Note: New rxns from databases curation (PR #304)

55. nucleoside diphosphate kinase, EC 2.7.4.6
   ATP + dTDP => ADP + dTTP  (mitochondrion)
   Genes: YNK1
   Note: New rxns from databases curation (PR #304)

56. nucleoside diphosphate kinase, EC 2.7.4.6
   ATP + GDP => ADP + GTP  (mitochondrion)
   Genes: YNK1
   Note: New rxns from databases curation (PR #304)

57. nucleoside diphosphate kinase, EC 2.7.4.6
   ATP + IDP => ADP + ITP  (mitochondrion)
   Genes: YNK1
   Note: New rxns from databases curation (PR #304)

58. nucleoside diphosphate kinase, EC 2.7.4.6
   ATP + dIDP <=> ADP + dITP  (mitochondrion)
   Genes: YNK1
   Note: New rxns from databases curation (PR #304)

59. nucleoside diphosphate kinase, EC 2.7.4.6
   ATP + dUDP <=> ADP + dUTP  (mitochondrion)
   Genes: YNK1
   Note: New rxns from databases curation (PR #304)